One subsystem of Genome-scale model of Yarrowia lipolytica W29 (yhong075-sketch/iyali26_gem), a genome-scale metabolic model of Yarrowia lipolytica: 14 reactions and 20 genes.

reaction | equation | compartment | EC | gene rule | PMID
acetyl-CoA C-acetyltransferase | 2 acetyl-CoA ⇌ CoA + acetoacetyl-CoA | cytoplasm | 2.3.1.9 | YALI1_B11532g | -
acetyl-CoA C-acetyltransferase | 2 acetyl-CoA ⇌ CoA + acetoacetyl-CoA | mitochondria | 2.3.1.9 | COBRAProtein84 | -
acetyl-CoA hydrolase | H2O + acetyl-CoA → CoA + acetate | mitochondria | 3.1.2.1 | COBRAProtein87 | -
hydroxyacylglutathione hydrolase | H2O + (R)-S-lactoylglutathione → (R)-lactate + glutathione | mitochondria | 3.1.2.6 | YALI1_D08946g | -
(R)-lactate:ferricytochrome-c 2-oxidoreductase | 2 ferricytochrome c + (R)-lactate → 2 ferrocytochrome c + pyruvate + 2 H+_p+1 | mitochondria | 1.1.2.4 | YALI1_E03870g and COBRAProtein2 | -
malic enzyme (NADP) | NAD + (S)-malate → pyruvate + NADH + CO2 | mitochondria | 1.1.1.42, 1.1.1.38, 1.1.1.39, 1.1.1.40 | COBRAProtein484 | -
(S)-Lactate:ferricytochrome-c 2-oxidoreductase | 2 ferricytochrome c + (S)-lactate → 2 ferrocytochrome c + pyruvate + 2 H+_p+1 | mitochondria | 1.1.2.3 | YALI1_E25400g | -
(R)-lactate:ferricytochrome-c 2-oxidoreductase | (R)-lactate [cytoplasm] + 2 ferricytochrome c [mitochondria] → 2 ferrocytochrome c [mitochondria] + pyruvate [cytoplasm] + 2 H+_p+1 [cytoplasm] | several | 1.1.2.4 | (COBRAProtein2 and YALI1_E03870g) or YALI1_C08548g | -
L-lactaldehyde:NADP+ 1-oxidoreductase | H+_p+1 + NADPH + methylglyoxal → NADP(+)_C21H28N7O17P3 + (S)-lactaldehyde | cytoplasm | 1.2.1.49, 1.1.1.21, 1.1.1.283 | YALI1_D09870g or YALI1_D09034g or YALI1_D15398g or YALI1_F12666g or YALI1_F32287g or YALI1_C28263g or YALI1_D11256g or YALI1_D14453g or YALI1_F12649g | -
lactaldehyde dehydrogenase | H2O + NAD + (S)-lactaldehyde → (S)-lactate + NADH | cytoplasm | 1.2.1.22, 1.2.1.21, 1.2.1.3, 1.2.1.- | - | -
(S)-lactate:ferricytochrome-c 2-oxidoreductase | 2 ferricytochrome c [mitochondria] + (S)-lactate [cytoplasm] → 2 ferrocytochrome c [mitochondria] + pyruvate [cytoplasm] + 2 H+_p+1 [cytoplasm] | several | 1.1.2.3, 1.1.2.4 | YALI1_E03870g and COBRAProtein2 | -
pyruvate decarboxylase | pyruvate → CO2 + acetaldehyde | cytoplasm | 4.1.1.1 | YALI1_D12832g | -
hydroxyacylglutathione hydrolase | H2O + (R)-S-lactoylglutathione → (R)-lactate + glutathione | cytoplasm | 3.1.2.6 | YALI1_D08946g | -
lactoylglutathione lyase | methylglyoxal + glutathione → (R)-S-lactoylglutathione | cytoplasm | 4.4.1.5 | COBRAProtein473 | -

Genes: COBRAProtein2, YALI1_E03870g, YALI1_C08548g, YALI1_B11532g, COBRAProtein84, COBRAProtein87, YALI1_D08946g, YALI1_D09870g, YALI1_D09034g, YALI1_D15398g, YALI1_F12666g, YALI1_F32287g, YALI1_C28263g, YALI1_D11256g, YALI1_D14453g, YALI1_F12649g, COBRAProtein473, COBRAProtein484, YALI1_D12832g, YALI1_E25400g

Subsystem: Pyruvate metabolism